Pyruvate metabolism in an organism or community that the file does not name
Subsystem of SRR9220513.asm1 (Gibbons-Lab/2021_microbiome_course_data), a genome-scale metabolic model of an organism or community that the file does not name. It holds 22 reactions and 28 genes.
The model file names no subsystems; reactions are grouped by the subsystem or pathway that their identifiers have in BiGG, VMH, KEGG or MetaCyc, so a group may be only a fragment of its pathway.

- Acetate + ATP ⇌ Acetyl-adenylate + Diphosphate in the cytosol. AADb, encoded by k141_125_54.
- Acetyl-adenylate + CoA ⇌ Acetyl-CoA + AMP in the cytosol. AADa, encoded by k141_125_54.
- Acetaldehyde + CoA + NAD+ ⇌ Acetyl-CoA + H+ + NADH in the cytosol. Acetaldehyde dehydrogenase (acetylating) (EC 1.2.1.10), encoded by k141_91_11. Rhea 23288, 23289; KEGG R00228; MetaNetX MNXR95210.
- Acetyl-CoA + Phosphate ⇌ Acetyl phosphate + CoA in the cytosol. Phosphotransacetylase (EC 2.3.1.8), encoded by k141_131_7. Rhea 19521, 19522; KEGG R00230; MetaNetX MNXR103319.
- Acetate + ATP ⇌ Acetyl phosphate + ADP in the cytosol. Acetate kinase (EC 2.7.2.1, 2.7.2.15), encoded by k141_35_19. Rhea 11352, 11353; KEGG R00315; MetaNetX MNXR95269.
- Hydroxy ethyl Thiamin diphosphate + Lipoamide ⇌ S-Acetyldihydrolipoamide + Thiamine diphosphate in the cytosol. 2-alpha-Hydroxyethylthiamine diphosphate lipoamide, encoded by k141_198_55 or (k141_198_55 and k141_198_56).
- Acetate + ATP + CoA → Acetyl-CoA + AMP + Diphosphate in the cytosol. Acetyl-CoA synthetase (EC 6.2.1.1), encoded by k141_125_54. Rhea 23176, 23177; KEGG R00235; MetaNetX MNXR95413.
- Acetol cytosol + H+ + NADPH → (S)-Propane-1,2-diol + NADP+ in the cytosol. Aldose reductase (acetol), encoded by k141_183_25 or k141_31_117 or k141_91_11. MetaNetX MNXR95789.
- 2 Ferricytochrome c C42H52FeN8O6S2 + L-Lactate → 2 Ferrocytochrome c C42H53FeN8O6S2 + Pyruvate in the cytosol. L LACD, encoded by k141_164_56. MetaNetX MNXR101095.
- D-3-Amino-isobutanoate + Pyruvate ⇌ 2-Methyl-3-oxopropanoate + L-Alanine in the cytosol. D3AIBT, no gene assigned.
- D-Lactate + NAD+ ⇌ H+ + NADH + Pyruvate in the cytosol. D-lactate dehydrogenase (EC 1.1.1.28), encoded by k141_45_8. Rhea 16369, 16370; KEGG R00704; MetaNetX MNXR101037.
- CoA + Pyruvate → Acetyl-CoA + Formate in the cytosol. Pyruvate formate lyase (EC 2.3.1.54), encoded by k141_31_36 or k141_31_37 or (k141_31_36 and k141_31_37). Rhea 11844, 11845; KEGG R00212; MetaNetX MNXR102514.
- CoA + Flavodoxin (oxidized) - obsolete + H+ + Pyruvate → Acetyl-CoA + CO2 + Flavodoxin (reduced) - obsolete in the cytosol. Pyruvate flavodoxin oxidoreductase (EC 1.2.7.-, 1.2.7.1), encoded by k141_67_27. KEGG R10866; MetaNetX MNXR102515.
- H+ + O2 + Phosphate + Pyruvate → Acetyl phosphate + CO2 + Hydrogen peroxide in the cytosol. Pyruvate oxidase, encoded by k141_139_5.
- L-Lactate ⇌ D-Lactate in the cytosol. Lactate racemase (EC 5.1.2.1), encoded by k141_150_13. Rhea 10960, 10961; KEGG R01450; MetaNetX MNXR101281.
- ATP [cytosol] + H2O [cytosol] + Sodium [cytosol] → ADP [cytosol] + H+ [cytosol] + Sodium [extracellular space] + Phosphate [cytosol]. Sodium transport out via ABC system (EC 3.6.3.15, 3.6.3.7), encoded by k141_7_11 or (k141_116_34 and k141_116_35 and k141_116_36 and k141_116_37 and k141_116_40). Rhea 14633, 14634; MetaNetX MNXR101802.
- H+ + Oxaloacetate → CO2 + Pyruvate in the cytosol. Oxaloacetate decarboxylase (EC 1.1.1.38, 1.1.1.40, 4.1.1.3), encoded by k141_183_26 and k141_183_33. Rhea 15641, 15642; KEGG R00217; MetaNetX MNXR102097.
- H+ [cytosol] + 2 Sodium [cytosol] + Oxaloacetate [cytosol] → CO2 [cytosol] + 2 Sodium [periplasm] + Pyruvate [cytosol]. Oxaloacetate decarboxylase sodium pump, encoded by k141_183_26 and k141_183_33. MetaNetX MNXR102098.
- Acetaldehyde + H+ + NADH ⇌ Ethanol + NAD+ in the cytosol. Alcohol dehydrogenase  reverse rxn  acetaldehyde   ethanol (EC 1.1.1.1, 1.1.1.71), encoded by k141_131_24 or k141_36_18 or k141_72_62. Rhea 25290, 25291; KEGG R00754; MetaNetX MNXR95725.
- Ethanol + NAD+ ⇌ Acetaldehyde + H+ + NADH in the cytosol. Alcohol dehydrogenase (ethanol) (EC 1.1.1.1, 1.1.1.71), encoded by k141_91_11. Rhea 25290, 25291; KEGG R00754; MetaNetX MNXR95725.
- Reduced glutathione + H+ + Methylglyoxal → S-lactoyl-glutathione in the cytosol. MLG, encoded by k141_116_32.
- H2O + S-lactoyl-glutathione → Reduced glutathione + 2 H+ + D-Lactate in the cytosol. SLGH, encoded by k141_198_24.

Genes: k141_125_54, k141_91_11, k141_35_19, k141_198_55, k141_198_56, k141_131_24, k141_36_18, k141_72_62, k141_183_25, k141_31_117, k141_45_8, k141_164_56, k141_150_13, k141_116_32, k141_7_11, k141_116_34, k141_116_35, k141_116_36, k141_116_37, k141_116_40, k141_183_26, k141_183_33, k141_31_36, k141_31_37, k141_67_27, k141_131_7, k141_139_5, k141_198_24